A KEGG organism pathway
Organism: Alienimonas californiensis (Prokaryotes > Bacteria > Planctomycetota > Alienimonas) (part 5 of 6)
Derived from the reference map by orthology, which does not show that the pathway is active here.

## Further reactions
- 3-Oxostearoyl-[acp] <=> (3R)-3-Hydroxyoctadecanoyl-[acyl-carrier protein]. 3-Oxostearoyl-[acp] + NADPH + H+ <=> (3R)-3-Hydroxyoctadecanoyl-[acyl-carrier protein] + NADP+ (R07763, EC 1.1.1.100). Catalysed by 3-oxoacyl-[acyl-carrier protein] reductase: fabG_3, fabG_6.
- (3R)-3-Hydroxyoctadecanoyl-[acyl-carrier protein] <=> (2E)-Octadecenoyl-[acp]. (3R)-3-Hydroxyoctadecanoyl-[acyl-carrier protein] <=> (2E)-Octadecenoyl-[acp] + H2O (R07764, EC 2.3.1.-, 4.2.1.-). Catalysed by 3-hydroxyacyl-[acyl-carrier-protein] dehydratase: fabZ_1, fabZ_2, fabZ_3, fabZ_4.
- (2E)-Octadecenoyl-[acp] <=> Octadecanoyl-[acyl-carrier protein]. (2E)-Octadecenoyl-[acp] + NADH + H+ <=> Octadecanoyl-[acyl-carrier protein] + NAD+ (R07765, EC 1.3.1.9). Catalysed by enoyl-[acyl-carrier protein] reductase I: fabI_1, fabI_2.
- Octanoic acid <=> [Lipoyl-carrier protein E2]-N6-octanoyl-L-lysine. ATP + Octanoic acid + Lipoyl-carrier protein E2 <=> [Lipoyl-carrier protein E2]-N6-octanoyl-L-lysine + AMP + Diphosphate (R12429, EC 6.3.1.20). Catalysed by lipoate---protein ligase: lplA (CA12_19420).
- CoA <=> Acyl-carrier protein. CoA + Apo-[acyl-carrier protein] <=> Adenosine 3',5'-bisphosphate + Acyl-carrier protein (R01625, EC 2.7.8.7). Catalysed by holo-[acyl-carrier protein] synthase: acpS (CA12_13810).
- Pantetheine 4'-phosphate <=> Dephospho-CoA. Dephospho-CoA + H2O <=> Pantetheine 4'-phosphate + AMP (R03036, EC 3.6.1.9). Catalysed by nucleoside triphosphate diphosphatase: mazG (CA12_20540).
- Propanoyl-CoA <=> Propanoyl phosphate. Propanoyl-CoA + Orthophosphate <=> Propanoyl phosphate + CoA (R00921, EC 2.3.1.8). Catalysed by phosphate acetyltransferase: pta.
- 2,5-Dichloro-4-oxohex-2-enedioate <=> 2,5-Dichloro-carboxymethylenebut-2-en-4-olide. 2,5-Dichloro-carboxymethylenebut-2-en-4-olide + H2O <=> 2,5-Dichloro-4-oxohex-2-enedioate (R06835, EC 3.1.1.45). Catalysed by carboxymethylenebutenolidase: clcD (CA12_04850).
- L-Glutamate <=> L-Glutamine. L-Glutamine + H2O <=> L-Glutamate + Ammonia (R00256, EC 3.5.1.2, 6.3.5.5). Catalysed by carbamoyl-phosphate synthase large subunit: carB; carbamoyl-phosphate synthase small subunit: carA; phosphoribosylformylglycinamidine synthase subunit PurQ / glutaminase: purQ.
- 2-Oxoglutaramate <=> 2-Oxoglutarate. 2-Oxoglutaramate + H2O <=> 2-Oxoglutarate + Ammonia (R00269, EC 3.5.1.3). Catalysed by omega-amidase: CA12_40810.
- 2-Oxoglutarate <=> L-Glutamate. 2 L-Glutamate + NADP+ <=> L-Glutamine + 2-Oxoglutarate + NADPH + H+ (R00114, EC 1.4.1.13). Catalysed by glutamate synthase (NADPH) small chain: gltB_2.
- L-Glutamate <=> (S)-1-Pyrroline-5-carboxylate. (S)-1-Pyrroline-5-carboxylate + NAD+ + 2 H2O <=> L-Glutamate + NADH + H+ (R00707, EC 1.2.1.88). Catalysed by RHH-type transcriptional regulator, proline utilization regulon repressor / proline dehydrogenase / delta 1-pyrroline-5-carboxylate dehydrogenase: rocA.
- 2-Oxoglutarate <=> L-Glutamate. L-Glutamate + NAD+ + H2O <=> 2-Oxoglutarate + Ammonia + NADH + H+ (R00243, EC 1.4.1.3). Catalysed by glutamate dehydrogenase (NAD(P)+): gdhA.
- (4R)-4-Hydroxy-2-oxoglutarate <=> L-erythro-4-Hydroxyglutamate. L-erythro-4-Hydroxyglutamate + 2-Oxoglutarate <=> (4R)-4-Hydroxy-2-oxoglutarate + L-Glutamate (R05052, EC 2.6.1.1). Catalysed by aspartate aminotransferase: CA12_04330, CA12_31290.
- L-erythro-4-Hydroxyglutamate <=> L-1-Pyrroline-3-hydroxy-5-carboxylate. L-1-Pyrroline-3-hydroxy-5-carboxylate + NAD+ + 2 H2O <=> L-erythro-4-Hydroxyglutamate + NADH + H+ (R04444, EC 1.2.1.88). Catalysed by RHH-type transcriptional regulator, proline utilization regulon repressor / proline dehydrogenase / delta 1-pyrroline-5-carboxylate dehydrogenase: rocA.
- L-erythro-4-Hydroxyglutamate <=> L-1-Pyrroline-3-hydroxy-5-carboxylate. L-1-Pyrroline-3-hydroxy-5-carboxylate + NADP+ + 2 H2O <=> L-erythro-4-Hydroxyglutamate + NADPH + H+ (R04445, EC 1.2.1.88). Catalysed by RHH-type transcriptional regulator, proline utilization regulon repressor / proline dehydrogenase / delta 1-pyrroline-5-carboxylate dehydrogenase: rocA.
- L-erythro-4-Hydroxyglutamate <=> L-4-Hydroxyglutamate semialdehyde. L-erythro-4-Hydroxyglutamate + NADH + H+ <=> L-4-Hydroxyglutamate semialdehyde + NAD+ + H2O (R05051, EC 1.2.1.88). Catalysed by RHH-type transcriptional regulator, proline utilization regulon repressor / proline dehydrogenase / delta 1-pyrroline-5-carboxylate dehydrogenase: rocA.
- Glycolaldehyde <=> Glycolate. Glycolaldehyde + NAD+ + H2O <=> Glycolate + NADH + H+ (R01333, EC 1.2.1.21). Catalysed by lactaldehyde dehydrogenase / glycolaldehyde dehydrogenase: aldA (CA12_26270).
- Hydroxypyruvate <=> 2-Hydroxy-3-oxopropanoate (R01394, EC 5.3.1.22). Catalysed by hydroxypyruvate isomerase: hyi_1 (CA12_06210), hyi_2 (CA12_30950).
- Glycine <=> L-2-Amino-3-oxobutanoic acid. Acetyl-CoA + Glycine <=> CoA + L-2-Amino-3-oxobutanoic acid (R00371, EC 2.3.1.29). Catalysed by glycine C-acetyltransferase: kbl (CA12_29410).
- L-Threonine <=> L-2-Amino-3-oxobutanoic acid. L-Threonine + NAD+ <=> L-2-Amino-3-oxobutanoic acid + NADH + H+ (R01465, EC 1.1.1.103). Catalysed by threonine 3-dehydrogenase: tdh (CA12_29390).
- Acetate <=> Acetyl adenylate. ATP + Acetate <=> Diphosphate + Acetyl adenylate (R00316, EC 6.2.1.1). Catalysed by acetyl-CoA synthetase: acsA.
- Acetyl adenylate <=> Acetyl-CoA. Acetyl adenylate + CoA <=> AMP + Acetyl-CoA (R00236, EC 6.2.1.1). Catalysed by acetyl-CoA synthetase: acsA.
- Acetaldehyde <=> Acetate. Acetaldehyde + NAD+ + H2O <=> Acetate + NADH + H+ (R00710, EC 1.2.1.3). Catalysed by aldehyde dehydrogenase (NAD+): puuC.
- alpha-D-Ribose 1,2-cyclic phosphate 5-phosphate <=> D-Ribose 1,5-bisphosphate. alpha-D-Ribose 1,2-cyclic phosphate 5-phosphate + H2O <=> D-Ribose 1,5-bisphosphate (R10205, EC 3.1.4.55). Catalysed by phosphoribosyl 1,2-cyclic phosphate phosphodiesterase: phnP (CA12_33920).
- (S)-Lactate <=> (R)-Lactate (R01450, EC 5.1.2.1). Catalysed by lactate racemase: CA12_08840.
- Methylglyoxal <=> Pyruvate. Methylglyoxal + NAD+ + H2O <=> Pyruvate + NADH + H+ (R00203, EC 1.2.1.22). Catalysed by lactaldehyde dehydrogenase / glycolaldehyde dehydrogenase: aldA.
- Pyruvate <=> Acetyl-CoA. Pyruvate + CoA + NAD+ <=> Acetyl-CoA + CO2 + NADH + H+ (R00209, EC 1.2.1.104). Catalysed by pyruvate dehydrogenase E1 component: aceE (CA12_20210); dihydrolipoyl dehydrogenase: lpd3, lpdA; pyruvate dehydrogenase E2 component (dihydrolipoyllysine-residue acetyltransferase): aceF (CA12_20200).
- Pyruvate <=> (R)-Lactate. (R)-Lactate + NAD+ <=> Pyruvate + NADH + H+ (R00704, EC 1.1.1.28). Catalysed by D-lactate dehydrogenase: ldhA (CA12_30160).
- L-Cysteate <=> 3-Sulfopyruvate. L-Cysteate + 2-Oxoglutarate <=> 3-Sulfopyruvate + L-Glutamate (R02433, EC 2.6.1.1). Catalysed by aspartate aminotransferase: CA12_04330, CA12_31290.
- D-Alanine <=> D-Alanyl-D-alanine. ATP + 2 D-Alanine <=> ADP + Orthophosphate + D-Alanyl-D-alanine (R01150, EC 6.3.2.4). Catalysed by D-alanine-D-alanine ligase: ddl (CA12_24740).
- 3-Sulfinylpyruvate <=> 3-Sulfino-L-alanine. 3-Sulfino-L-alanine + 2-Oxoglutarate <=> 3-Sulfinylpyruvate + L-Glutamate (R02619, EC 2.6.1.1). Catalysed by aspartate aminotransferase: CA12_04330, CA12_31290.
- L-Cysteine + [Enzyme]-cysteine <=> [Enzyme]-S-sulfanylcysteine. [Enzyme]-cysteine + L-Cysteine <=> [Enzyme]-S-sulfanylcysteine + L-Alanine (R07460, EC 2.8.1.7). Catalysed by cysteine desulfurase: nifS (CA12_09740), iscS (CA12_28930).
- Mercaptopyruvate <=> L-Cysteine. L-Cysteine + 2-Oxoglutarate <=> Mercaptopyruvate + Glutamate (R00896, EC 2.6.1.1). Catalysed by aspartate aminotransferase: CA12_04330, CA12_31290.
- Phosphoenolpyruvate <=> Pyruvate. Nucleoside triphosphate + Pyruvate <=> NDP + Phosphoenolpyruvate (R02320, EC 2.7.1.40). Catalysed by pyruvate kinase: pyk.
- Oxaloacetate <=> L-Aspartate. L-Aspartate + H2O + Oxygen <=> Oxaloacetate + Ammonia + Hydrogen peroxide (R00357, EC 1.4.3.16). Catalysed by L-aspartate oxidase: nadB.
- Glyoxylate <=> Glycolate. Glycolate + NAD+ <=> Glyoxylate + NADH + H+ (R00717, EC 1.1.1.26). Catalysed by glyoxylate reductase: tkrA.
- 2-Oxoglutarate <=> Succinyl-CoA. 2-Oxoglutarate + CoA + NAD+ <=> Succinyl-CoA + CO2 + NADH + H+ (R08549, EC 1.2.1.105). Catalysed by 2-oxoglutarate dehydrogenase E1 component: sucA; dihydrolipoyl dehydrogenase: lpd3, lpdA; 2-oxoglutarate dehydrogenase E2 component (dihydrolipoamide succinyltransferase): sucB.
- D-Glutamate <=> D-Glutamine. D-Glutamine + H2O <=> D-Glutamate + Ammonia (R01579, EC 3.5.1.2). Catalysed by phosphoribosylformylglycinamidine synthase subunit PurQ / glutaminase: purQ.
- (S)-3-Hydroxyisobutyrate <=> (S)-Methylmalonate semialdehyde. (S)-3-Hydroxyisobutyrate + NAD+ <=> (S)-Methylmalonate semialdehyde + NADH + H+ (R05066, EC 1.1.1.31). Catalysed by 3-hydroxyisobutyrate dehydrogenase: glxR (CA12_07820).
- (S)-Methylmalonate semialdehyde <=> Methylmalonate. (S)-Methylmalonate semialdehyde + NAD+ + H2O <=> Methylmalonate + NADH + H+ (R03869, EC 1.2.1.3). Catalysed by aldehyde dehydrogenase (NAD+): puuC.
- D-Phenylalanine <=> Phenylpyruvate. D-Phenylalanine + H2O + Quinone <=> Phenylpyruvate + Ammonia + Hydroquinone (R01374, EC 1.4.5.1). Catalysed by D-amino-acid dehydrogenase: dadA (CA12_12700).
- 2-Phenylacetamide <=> Phenylacetic acid. 2-Phenylacetamide + H2O <=> Phenylacetic acid + Ammonia (R02540, EC 3.5.1.4). Catalysed by amidase: gatA_1 (CA12_18660).
- L-Phenylalanine <=> 2-Phenylacetamide. L-Phenylalanine + Oxygen <=> 2-Phenylacetamide + CO2 (R00698, EC 1.11.1.21). Catalysed by catalase-peroxidase: katG (CA12_05540).
- 4-Coumaryl alcohol <=> p-Hydroxyphenyl lignin (R04007, EC 1.11.1.21). Catalysed by catalase-peroxidase: katG.
- Coniferyl alcohol <=> Guaiacyl lignin (R02596, EC 1.11.1.21). Catalysed by catalase-peroxidase: katG.
- Sinapyl alcohol <=> Syringyl lignin (R03919, EC 1.11.1.21). Catalysed by catalase-peroxidase: katG.
- Itaconate <=> Itaconyl-CoA. ATP + Itaconate + CoA <=> ADP + Orthophosphate + Itaconyl-CoA (R02404, EC 6.2.1.5). Catalysed by succinyl-CoA synthetase alpha subunit: sucD; succinyl-CoA synthetase beta subunit: sucC.
- D-Fructose 6-phosphate <=> D-Fructose 1,6-bisphosphate. Diphosphate + D-Fructose 6-phosphate <=> Orthophosphate + D-Fructose 1,6-bisphosphate (R00764, EC 2.7.1.90). Catalysed by ATP-dependent phosphofructokinase / diphosphate-dependent phosphofructokinase: pfp, pfkA_1, pfkA_2.
- D-Ribulose 5-phosphate <=> D-Ribulose. ATP + D-Ribulose <=> ADP + D-Ribulose 5-phosphate (R01526, EC 2.7.1.16). Catalysed by L-ribulokinase: araB (CA12_11010).
- GTP <=> GMP. GTP + H2O <=> GMP + Diphosphate (R00426, EC 3.6.1.9). Catalysed by nucleoside triphosphate diphosphatase: mazG.
- Guanosine 3'-diphosphate 5'-triphosphate <=> Guanosine 3',5'-bis(diphosphate). Guanosine 3'-diphosphate 5'-triphosphate + H2O <=> Guanosine 3',5'-bis(diphosphate) + Orthophosphate (R03409, EC 3.6.1.11, 3.6.1.40). Catalysed by exopolyphosphatase / guanosine-5'-triphosphate,3'-diphosphate pyrophosphatase: ppx (CA12_12400).
- GDP <=> GTP. GTP + Pyruvate <=> GDP + Phosphoenolpyruvate (R00430, EC 2.7.1.40). Catalysed by pyruvate kinase: pyk.
- GTP <=> 3',5'-Cyclic GMP. GTP <=> 3',5'-Cyclic GMP + Diphosphate (R00434, EC 4.6.1.1). Catalysed by adenylate cyclase, class 2: CA12_40710.
- Guanine <=> GMP. GMP + Diphosphate <=> Guanine + 5-Phospho-alpha-D-ribose 1-diphosphate (R01229, EC 2.4.2.8). Catalysed by hypoxanthine phosphoribosyltransferase: hpt (CA12_05810).
- Xanthine <=> Xanthosine 5'-phosphate. Xanthosine 5'-phosphate + Diphosphate <=> Xanthine + 5-Phospho-alpha-D-ribose 1-diphosphate (R02142, EC 2.4.2.8). Catalysed by hypoxanthine phosphoribosyltransferase: hpt.
- Xanthosine 5'-phosphate <=> Xanthosine. Xanthosine 5'-phosphate + H2O <=> Xanthosine + Orthophosphate (R02719, EC 3.1.3.5). Catalysed by 5'/3'-nucleotidase: surE_1, surE_2.
- Xanthosine <=> Xanthine. Xanthosine + Orthophosphate <=> Xanthine + alpha-D-Ribose 1-phosphate (R02297, EC 2.4.2.1). Catalysed by purine-nucleoside phosphorylase: punA.
- dGTP <=> dGMP. dGTP + H2O <=> dGMP + Diphosphate (R01855, EC 3.6.1.-). Catalysed by XTP/dITP diphosphohydrolase: CA12_10210.
- Deoxyguanosine <=> dGMP. dGMP + H2O <=> Deoxyguanosine + Orthophosphate (R01968, EC 3.1.3.5). Catalysed by 5'/3'-nucleotidase: surE_1, surE_2.
- Deoxyguanosine <=> Guanine. Deoxyguanosine + Orthophosphate <=> Guanine + 2-Deoxy-D-ribose 1-phosphate (R01969, EC 2.4.2.1). Catalysed by purine-nucleoside phosphorylase: punA.
- Tetrahydrofolate <=> 10-Formyltetrahydrofolate. 10-Formyltetrahydrofolate + H2O <=> Formate + Tetrahydrofolate (R00944, EC 3.5.1.10). Catalysed by formyltetrahydrofolate deformylase: purU (CA12_26290).
- Folinic acid <=> 5,10-Methenyltetrahydrofolate. ATP + Folinic acid + H+ <=> ADP + Orthophosphate + 5,10-Methenyltetrahydrofolate (R02301, EC 6.3.3.2). Catalysed by 5-formyltetrahydrofolate cyclo-ligase: CA12_20470.
- Tetrahydrofolate <=> 10-Formyltetrahydrofolate. L-Methionyl-tRNA + 10-Formyltetrahydrofolate <=> Tetrahydrofolate + N-Formylmethionyl-tRNA (R03940, EC 2.1.2.9). Catalysed by methionyl-tRNA formyltransferase: fmt (CA12_20220).
- Tetrahydrofolate <=> 5,10-Methenyltetrahydrofolate. 5'-Phosphoribosylglycinamide + 5,10-Methenyltetrahydrofolate + H2O <=> 5'-Phosphoribosyl-N-formylglycinamide + Tetrahydrofolate (R04326, EC 2.1.2.2). Catalysed by phosphoribosylglycinamide formyltransferase 1: purN.
- Adenylyl sulfate <=> P1,P4-Bis(5'-adenosyl)tetraphosphate. Adenylyl sulfate + ATP <=> Sulfate + P1,P4-Bis(5'-adenosyl)tetraphosphate (R01618, EC 2.7.7.53). Catalysed by ATP adenylyltransferase: CA12_26300.
- Adenosine <=> Adenine. Adenosine + Orthophosphate <=> Adenine + alpha-D-Ribose 1-phosphate (R01561, EC 2.4.2.1). Catalysed by purine-nucleoside phosphorylase: punA.
- AMP <=> Adenine. AMP + Diphosphate <=> Adenine + 5-Phospho-alpha-D-ribose 1-diphosphate (R00190, EC 2.4.2.7). Catalysed by adenine phosphoribosyltransferase: apt (CA12_19750).
- P1,P4-Bis(5'-adenosyl)tetraphosphate <=> ADP. ADP + ATP <=> Orthophosphate + P1,P4-Bis(5'-adenosyl)tetraphosphate (R00126, EC 2.7.7.53). Catalysed by ATP adenylyltransferase: CA12_26300.
- ATP <=> AMP. ATP + H2O <=> AMP + Diphosphate (R00087, EC 3.6.1.9). Catalysed by nucleoside triphosphate diphosphatase: mazG.
- ATP <=> 3',5'-Cyclic AMP. ATP <=> 3',5'-Cyclic AMP + Diphosphate (R00089, EC 4.6.1.1). Catalysed by adenylate cyclase, class 2: CA12_40710.
- dATP <=> dADP. dATP + Pyruvate <=> dADP + Phosphoenolpyruvate (R01138, EC 2.7.1.40). Catalysed by pyruvate kinase: pyk.
- dADP <=> dAMP. ATP + dAMP <=> ADP + dADP (R01547, EC 2.7.4.3). Catalysed by adenylate kinase: adk.
- dAMP <=> Deoxyadenosine. dAMP + H2O <=> Deoxyadenosine + Orthophosphate (R02088, EC 3.1.3.5). Catalysed by 5'/3'-nucleotidase: surE_1, surE_2.
- Deoxyadenosine <=> Adenine. Deoxyadenosine + Orthophosphate <=> Adenine + 2-Deoxy-D-ribose 1-phosphate (R02557, EC 2.4.2.1). Catalysed by purine-nucleoside phosphorylase: punA.
- Cob(I)yrinate a,c diamide <=> Adenosyl cobyrinate a,c diamide. Cob(I)yrinate a,c diamide + ATP <=> Adenosyl cobyrinate a,c diamide + Triphosphate (R05220, EC 2.5.1.17). Catalysed by cob(I)alamin adenosyltransferase: CA12_18720.
- 1-(5'-Phosphoribosyl)-5-amino-4-imidazolecarboxamide <=> 5-Amino-4-imidazolecarboxyamide. 1-(5'-Phosphoribosyl)-5-amino-4-imidazolecarboxamide + Diphosphate <=> 5-Amino-4-imidazolecarboxyamide + 5-Phospho-alpha-D-ribose 1-diphosphate (R04378, EC 2.4.2.7). Catalysed by adenine phosphoribosyltransferase: apt.
- Hypoxanthine <=> Deoxyinosine. Deoxyinosine + Orthophosphate <=> Hypoxanthine + 2-Deoxy-D-ribose 1-phosphate (R02748, EC 2.4.2.1). Catalysed by purine-nucleoside phosphorylase: punA.
- IMP <=> Hypoxanthine. IMP + Diphosphate <=> Hypoxanthine + 5-Phospho-alpha-D-ribose 1-diphosphate (R01132, EC 2.4.2.8). Catalysed by hypoxanthine phosphoribosyltransferase: hpt.
- Dimethylallyl diphosphate <=> tRNA containing 6-isopentenyladenosine. Dimethylallyl diphosphate + tRNA adenine <=> Diphosphate + tRNA containing 6-isopentenyladenosine (R01122, EC 2.5.1.75). Catalysed by tRNA dimethylallyltransferase: miaA (CA12_16470).
- alpha-D-Glucose <=> D-Fructose (R00878, EC 5.3.1.5). Catalysed by xylose isomerase: xylA_1 (CA12_08290).
- D-Fructose <=> D-Fructose 6-phosphate. ATP + D-Fructose <=> ADP + D-Fructose 6-phosphate (R00760, EC 2.7.1.4). Catalysed by fructokinase: ydjH_1 (CA12_30540).
- D-Fructose 1-phosphate <=> Glycerone phosphate. D-Fructose 1-phosphate <=> Glycerone phosphate + D-Glyceraldehyde (R02568, EC 4.1.2.13). Catalysed by fructose-bisphosphate aldolase, class II: fba.
- D-Fructose <=> D-Fructose 1-phosphate. Protein N(pi)-phospho-L-histidine + D-Fructose <=> Protein histidine + D-Fructose 1-phosphate (R03232, EC 2.7.1.202). Catalysed by fructose PTS system EIIA component: manP (CA12_35820).
- alpha-D-Glucose <=> beta-D-Glucose (R01602, EC 5.1.3.3). Catalysed by aldose 1-epimerase: galM, mro.
- beta-D-Glucose <=> beta-D-Glucose 6-phosphate. ATP + beta-D-Glucose <=> ADP + beta-D-Glucose 6-phosphate (R01600, EC 2.7.1.2). Catalysed by glucokinase: nagC, glcK.
- CTP <=> CMP. CTP + H2O <=> CMP + Diphosphate (R00515, EC 3.6.1.9, 3.6.1.-). Catalysed by nucleoside triphosphate diphosphatase: mazG; nucleoside triphosphate pyrophosphatase: yhdE (CA12_03910).
- CMP <=> Cytidine. CMP + H2O <=> Cytidine + Orthophosphate (R00511, EC 3.1.3.5). Catalysed by 5'/3'-nucleotidase: surE_1, surE_2.
- CDP <=> CMP. ATP + CMP <=> ADP + CDP (R00512, EC 2.7.4.25). Catalysed by CMP/dCMP kinase: cmk (CA12_25480).
- dCTP <=> dUTP. dCTP + H2O <=> dUTP + Ammonia (R02325, EC 3.5.4.13). Catalysed by dCTP deaminase: dcd (CA12_31740).
- dUDP <=> dUMP. ATP + dUMP <=> ADP + dUDP (R02098, EC 2.7.4.9). Catalysed by dTMP kinase: tmk.
- L-Serine <=> Dehydroalanine. L-Serine <=> Dehydroalanine + H2O (R00590, EC 4.3.1.17). Catalysed by L-serine dehydratase: tdcG.
- L-Serine <=> 5,10-Methylenetetrahydromethanopterin. L-Serine + 5,6,7,8-Tetrahydromethanopterin <=> 5,10-Methylenetetrahydromethanopterin + Glycine + H2O (R09099, EC 2.1.2.1). Catalysed by glycine hydroxymethyltransferase: glyA.
- Uroporphyrinogen I <=> Coproporphyrinogen I. Uroporphyrinogen I <=> Coproporphyrinogen I + 4 CO2 (R04972, EC 4.1.1.37). Catalysed by uroporphyrinogen decarboxylase: hemE.
- Protoporphyrin <=> Magnesium protoporphyrin. ATP + Protoporphyrin + Magnesium cation + H2O <=> ADP + Orthophosphate + Magnesium protoporphyrin + 2 H+ (R03877, EC 6.6.1.1). Catalysed by magnesium chelatase subunit I: CA12_10370.
- Heme <=> Heme O. Heme + H2O + trans,trans-Farnesyl diphosphate <=> Heme O + Diphosphate (R07411, EC 2.5.1.141). Catalysed by heme o synthase: ctaB1 (CA12_38150).
- Heme O <=> Heme A. Heme O + H2O + 2 Acceptor <=> Heme A + 2 Reduced acceptor (R07412, EC 1.17.99.9). Catalysed by heme a synthase: ctaA (CA12_38140).
- Hydroxyproline <=> L-1-Pyrroline-3-hydroxy-5-carboxylate. Hydroxyproline + NAD+ <=> L-1-Pyrroline-3-hydroxy-5-carboxylate + NADH + H+ (R03291, EC 1.5.1.2). Catalysed by pyrroline-5-carboxylate reductase: proC.
- Hydroxyproline <=> L-1-Pyrroline-3-hydroxy-5-carboxylate. Hydroxyproline + NADP+ <=> L-1-Pyrroline-3-hydroxy-5-carboxylate + NADPH + H+ (R03293, EC 1.5.1.2). Catalysed by pyrroline-5-carboxylate reductase: proC.
- alpha-D-Ribose 1-phosphate <=> D-Ribose 5-phosphate (R01057, EC 5.4.2.2). Catalysed by phosphoglucomutase: pgcA.
- UMP <=> UTP. UTP + H2O <=> UMP + Diphosphate (R00662, EC 3.6.1.9, 3.6.1.-). Catalysed by nucleoside triphosphate diphosphatase: mazG; nucleoside triphosphate pyrophosphatase: yhdE.
- UMP <=> Uridine. UMP + H2O <=> Uridine + Orthophosphate (R00963, EC 3.1.3.5). Catalysed by 5'/3'-nucleotidase: surE_1, surE_2.
- Thiamin diphosphate <=> Thiamin monophosphate. Thiamin diphosphate + H2O <=> Thiamin monophosphate + Orthophosphate (R00615, EC 3.6.1.-). Catalysed by ribosome biogenesis GTPase / thiamine phosphate phosphatase: rsgA.
- Thiamin diphosphate <=> Thiamin triphosphate. Thiamin diphosphate + ADP <=> Thiamin triphosphate + AMP (R11319, EC 2.7.4.3). Catalysed by adenylate kinase: adk.
- Inositol 1-phosphate <=> myo-Inositol. Inositol 1-phosphate + H2O <=> myo-Inositol + Orthophosphate (R01185, EC 3.1.3.25). Catalysed by myo-inositol-1(or 4)-monophosphatase: suhB, CA12_34920.
- Triacylated phosphatidyl-myo-inositol monomannoside <=> Triacylated phosphatidyl-myo-inositol dimannoside. GDP-D-mannose + Triacylated phosphatidyl-myo-inositol monomannoside <=> GDP + Triacylated phosphatidyl-myo-inositol dimannoside (R12041, EC 2.4.1.346). Catalysed by phosphatidyl-myo-inositol dimannoside synthase: pimB_1 (CA12_02420).
- Phosphatidyl-myo-inositol monomannoside <=> Phosphatidyl-myo-inositol dimannoside. GDP-D-mannose + Phosphatidyl-myo-inositol monomannoside <=> GDP + Phosphatidyl-myo-inositol dimannoside (R12040, EC 2.4.1.346). Catalysed by phosphatidyl-myo-inositol dimannoside synthase: pimB_1.
- 2-Polyprenyl-6-methoxy-1,4-benzoquinone <=> 2-Polyprenyl-3-methyl-6-methoxy-1,4-benzoquinone. 2-Polyprenyl-6-methoxy-1,4-benzoquinone + S-Adenosyl-L-methionine <=> 2-Polyprenyl-3-methyl-6-methoxy-1,4-benzoquinone + S-Adenosyl-L-homocysteine (R08774). Catalysed by demethylmenaquinone methyltransferase / 2-methoxy-6-polyprenyl-1,4-benzoquinol methylase: ubiE_5.
- Links Ubiquinol and Ubiquinone. 2 Ubiquinol + Oxygen + 4 H+ <=> 2 Ubiquinone + 2 H2O + 4 H+ (R11325, EC 7.1.1.7). Catalysed by cytochrome bd ubiquinol oxidase subunit I: cydA (CA12_07890); cytochrome bd ubiquinol oxidase subunit II: cydB (CA12_07900).
- meso-2,6-Diaminoheptanedioate <=> UDP-N-acetylmuramoyl-L-alanyl-gamma-D-glutamyl-meso-2,6-diaminopimelate. ATP + UDP-N-acetylmuramoyl-L-alanyl-D-glutamate + meso-2,6-Diaminoheptanedioate <=> ADP + Orthophosphate + UDP-N-acetylmuramoyl-L-alanyl-gamma-D-glutamyl-meso-2,6-diaminopimelate (R02788, EC 6.3.2.13). Catalysed by UDP-N-acetylmuramoyl-L-alanyl-D-glutamate--2,6-diaminopimelate ligase: murE (CA12_21700).
- UDP-N-acetylmuramoyl-L-alanyl-gamma-D-glutamyl-meso-2,6-diaminopimelate <=> UDP-N-acetylmuramoyl-L-alanyl-D-glutamyl-6-carboxy-L-lysyl-D-alanyl-D-alanine. ATP + UDP-N-acetylmuramoyl-L-alanyl-gamma-D-glutamyl-meso-2,6-diaminopimelate + D-Alanyl-D-alanine <=> ADP + Orthophosphate + UDP-N-acetylmuramoyl-L-alanyl-D-glutamyl-6-carboxy-L-lysyl-D-alanyl-D-alanine (R04617, EC 6.3.2.10). Catalysed by UDP-N-acetylmuramoyl-tripeptide--D-alanyl-D-alanine ligase: murF (CA12_21710).
- UDP-N-acetylmuramoyl-L-alanyl-D-glutamyl-6-carboxy-L-lysyl-D-alanyl-D-alanine <=> Undecaprenyl-diphospho-N-acetylmuramoyl-L-alanyl-D-glutamyl-meso-2,6-diaminopimeloyl-D-alanyl-D-alanine. UDP-N-acetylmuramoyl-L-alanyl-D-glutamyl-6-carboxy-L-lysyl-D-alanyl-D-alanine + di-trans,poly-cis-Undecaprenyl phosphate <=> UMP + Undecaprenyl-diphospho-N-acetylmuramoyl-L-alanyl-D-glutamyl-meso-2,6-diaminopimeloyl-D-alanyl-D-alanine (R05630, EC 2.7.8.13). Catalysed by phospho-N-acetylmuramoyl-pentapeptide-transferase: mraY (CA12_21720).
- Undecaprenyl-diphospho-N-acetylmuramoyl-L-alanyl-D-glutamyl-meso-2,6-diaminopimeloyl-D-alanyl-D-alanine <=> Undecaprenyl-diphospho-N-acetylmuramoyl-(N-acetylglucosamine)-L-alanyl-D-glutamyl-meso-2,6-diaminopimeloyl-D-alanyl-D-alanine. Undecaprenyl-diphospho-N-acetylmuramoyl-L-alanyl-D-glutamyl-meso-2,6-diaminopimeloyl-D-alanyl-D-alanine + UDP-N-acetyl-alpha-D-glucosamine <=> Undecaprenyl-diphospho-N-acetylmuramoyl-(N-acetylglucosamine)-L-alanyl-D-glutamyl-meso-2,6-diaminopimeloyl-D-alanyl-D-alanine + UDP (R05032, EC 2.4.1.227). Catalysed by UDP-N-acetylglucosamine--N-acetylmuramyl-(pentapeptide) pyrophosphoryl-undecaprenol N-acetylglucosamine transferase: murG (CA12_21740).
- UDP-glucose <=> D-Glucose 1-phosphate. UDP-glucose + H2O <=> UMP + D-Glucose 1-phosphate (R00287, EC 3.6.1.9). Catalysed by nucleoside triphosphate diphosphatase: mazG.
- Cellulose <=> Cellodextrin. Cellulose + H2O <=> Cellulose + Cellodextrin (R11307, EC 3.2.1.4). Catalysed by endoglucanase: celH (CA12_01410).
- Cellodextrin <=> Cellobiose (R11308, EC 3.2.1.4). Catalysed by endoglucanase: celH.
- D-Glucuronolactone <=> D-Glucarate. D-Glucuronolactone + NAD+ + 2 H2O <=> D-Glucarate + NADH + H+ (R02957, EC 1.2.1.3). Catalysed by aldehyde dehydrogenase (NAD+): puuC.
- L-Xylulose <=> L-Xylulose 1-phosphate. ATP + L-Xylulose <=> ADP + L-Xylulose 1-phosphate (R01902, EC 2.7.1.5). Catalysed by rhamnulokinase: rhaB (CA12_26100).
- O-Succinyl-L-homoserine <=> 2-Oxobutanoate. O-Succinyl-L-homoserine + H2O <=> 2-Oxobutanoate + Succinate + Ammonia (R00999, EC 2.5.1.48). Catalysed by cystathionine gamma-synthase: metB.
- O-Succinyl-L-homoserine <=> L-Homocysteine. O-Succinyl-L-homoserine + Hydrogen sulfide <=> L-Homocysteine + Succinate (R01288, EC 2.5.1.48). Catalysed by cystathionine gamma-synthase: metB.
- Indole-3-acetaldehyde <=> Indole-3-acetate. Indole-3-acetaldehyde + NAD+ + H2O <=> Indole-3-acetate + NADH + H+ (R02678, EC 1.2.1.3). Catalysed by aldehyde dehydrogenase (NAD+): puuC.
- (Indol-3-yl)acetamide <=> Indole-3-acetate. (Indol-3-yl)acetamide + H2O <=> Indole-3-acetate + Ammonia (R03096, EC 3.5.1.4). Catalysed by amidase: gatA_1.
- 3-Hydroxyanthranilate <=> Cinnavalininate. 2 3-Hydroxyanthranilate + 4 Oxygen <=> Cinnavalininate + 2 Superoxide + 2 Hydrogen peroxide + 2 H+ (R02670, EC 1.11.1.21, 1.11.1.6). Catalysed by catalase: katE (CA12_06740); catalase-peroxidase: katG.
- Nicotinate D-ribonucleotide <=> Deamino-NAD+. Deamino-NAD+ + H2O <=> AMP + Nicotinate D-ribonucleotide (R03004, EC 3.6.1.9). Catalysed by nucleoside triphosphate diphosphatase: mazG.
- Nicotinate D-ribonucleotide <=> Nicotinate D-ribonucleoside. Nicotinate D-ribonucleotide + H2O <=> Nicotinate D-ribonucleoside + Orthophosphate (R03346, EC 3.1.3.5). Catalysed by 5'/3'-nucleotidase: surE_1, surE_2.
- Nicotinate D-ribonucleoside <=> Nicotinate. Nicotinate D-ribonucleoside + Orthophosphate <=> Nicotinate + alpha-D-Ribose 1-phosphate + H+ (R02295, EC 2.4.2.1). Catalysed by purine-nucleoside phosphorylase: punA.
- NAD+ <=> NADP+. ATP + NAD+ <=> ADP + NADP+ (R00104, EC 2.7.1.23). Catalysed by NAD+ kinase: ppnK (CA12_34720).
- NAD+ <=> NADP+. NADPH + NAD+ <=> NADP+ + NADH (R00112, EC 1.6.1.1). Catalysed by NAD(P) transhydrogenase: sthA (CA12_40470).
- dGDP <=> dGTP. dGTP + Pyruvate <=> dGDP + Phosphoenolpyruvate (R01858, EC 2.7.1.40). Catalysed by pyruvate kinase: pyk.
- dGDP <=> dGMP. ATP + dGMP <=> ADP + dGDP (R02090, EC 2.7.4.8). Catalysed by guanylate kinase: gmk.
- dCDP <=> dCMP. ATP + dCMP <=> ADP + dCDP (R01665, EC 2.7.4.25). Catalysed by CMP/dCMP kinase: cmk.
- GDP-mannose <=> GDP-L-gulose (R07672, EC 5.1.3.18). Catalysed by GDP-D-mannose 3', 5'-epimerase: chmD.
- GDP-L-gulose <=> GDP-L-galactose (R07673, EC 5.1.3.-). Catalysed by GDP-D-mannose 3', 5'-epimerase: chmD.
- L-Alanine <=> Pyruvate. L-Alanine + NAD+ + H2O <=> Pyruvate + Ammonia + NADH + H+ (R00396, EC 1.4.1.1). Catalysed by alanine dehydrogenase: ald (CA12_37930).
- 5,10-Methenyltetrahydromethanopterin <=> 5,10-Methylenetetrahydromethanopterin. 5,10-Methylenetetrahydromethanopterin + NADP+ <=> 5,10-Methenyltetrahydromethanopterin + NADPH (R08059, EC 1.5.1.-). Catalysed by methylenetetrahydrofolate/methylenetetrahydromethanopterin dehydrogenase (NADP+): mtdA.
- 4-Guanidinobutanamide <=> 4-Guanidinobutanoate. 4-Guanidinobutanamide + H2O <=> 4-Guanidinobutanoate + Ammonia (R03180, EC 3.5.1.4). Catalysed by amidase: gatA_1.
- Indole <=> L-Tryptophan. L-Serine + Indole <=> L-Tryptophan + H2O (R00674, EC 4.2.1.20). Catalysed by tryptophan synthase alpha chain: trpA; tryptophan synthase beta chain: trpB.
- Pyridoxal phosphate <=> Pyridoxamine phosphate. Pyridoxamine phosphate + H2O + Oxygen <=> Pyridoxal phosphate + Ammonia + Hydrogen peroxide (R00277, EC 1.4.3.5). Catalysed by pyridoxamine 5'-phosphate oxidase: CA12_05340.
- D-Gluconic acid <=> D-Glucono-1,5-lactone. D-Glucono-1,5-lactone + H2O <=> D-Gluconic acid (R01519, EC 3.1.1.17). Catalysed by gluconolactonase: gnl.
- D-Glucono-1,5-lactone <=> beta-D-Glucose. beta-D-Glucose + NAD+ <=> D-Glucono-1,5-lactone + NADH + H+ (R01520, EC 1.1.1.47). Catalysed by glucose 1-dehydrogenase: ycdF (CA12_14990), gdhIV (CA12_30690).
- D-Glucono-1,5-lactone <=> beta-D-Glucose. beta-D-Glucose + NADP+ <=> D-Glucono-1,5-lactone + NADPH + H+ (R01521, EC 1.1.1.47). Catalysed by glucose 1-dehydrogenase: ycdF, gdhIV.
- D-Glucono-1,5-lactone <=> D-Glucose. D-Glucose + Ubiquinone <=> D-Glucono-1,5-lactone + Ubiquinol (R06620, EC 1.1.5.2). Catalysed by quinoprotein glucose dehydrogenase: gcd (CA12_06430).
- D-Gluconic acid <=> 6-Phospho-D-gluconate. ATP + D-Gluconic acid <=> ADP + 6-Phospho-D-gluconate (R01737, EC 2.7.1.12). Catalysed by gluconokinase: gntK (CA12_04410).
- O-Phospho-L-serine <=> L-Cysteine. O-Phospho-L-serine + Hydrogen sulfide <=> L-Cysteine + Orthophosphate (R07274, EC 2.5.1.47). Catalysed by cysteine synthase: cysK.
- dTTP <=> dTMP. dTTP + H2O <=> dTMP + Diphosphate (R11323, EC 3.6.1.9, 3.6.1.-). Catalysed by nucleoside triphosphate diphosphatase: mazG; nucleoside triphosphate pyrophosphatase: yhdE.
- Thymidine <=> dTMP. dTMP + H2O <=> Thymidine + Orthophosphate (R01569, EC 3.1.3.5). Catalysed by 5'/3'-nucleotidase: surE_1, surE_2.

The pathway described above: Metabolic pathways - Alienimonas californiensis
KEGG pathway acaf01100
